Biosynthesis of unsaturated fatty acids - Legionella pneumophila subsp. pneumophila Lorraine (serogroup 1)
KEGG pathway lpo01040
Organism: Legionella pneumophila subsp. pneumophila Lorraine (serogroup 1) (Prokaryotes > Bacteria > other Gammaproteobacteria > Legionella)
The steps and any description are KEGG's general ones. This genome's genes are matched to them by orthology.
Class: Metabolism > Lipid metabolism

## Reactions
- Palmitoyl-CoA => Hexadecanoic acid. Palmitoyl-CoA + H2O <=> CoA + Hexadecanoic acid (R01274, EC 3.1.2.-). Catalysed by acyl-CoA thioesterase: yciA (LPO_3128).
- Stearoyl-CoA => Oleoyl-CoA. Stearoyl-CoA + 2 Ferrocytochrome b5 + Oxygen + 2 H+ <=> Oleoyl-CoA + 2 Ferricytochrome b5 + 2 H2O (R02222, EC 1.14.19.1). Catalysed by stearoyl-CoA desaturase (Delta-9 desaturase): LPO_0630, LPO_2508, LPO_0289.
- Palmitoyl-CoA => Palmitoleoyl-CoA. Palmitoyl-CoA + 2 Ferrocytochrome b5 + Oxygen + 2 H+ <=> Palmitoleoyl-CoA + 2 Ferricytochrome b5 + 2 H2O (R12173, EC 1.14.19.1). Catalysed by stearoyl-CoA desaturase (Delta-9 desaturase): LPO_0630, LPO_2508, LPO_0289.
